C_comes_ATCC27758 (cumbof/muODE): L-arginine biosynthesis III (via N-acetyl-L-citrulline)
Organism: an organism or community that the file does not name
8 reactions and 9 genes.

reaction | equation | compartment | EC | gene rule | PMID
hydrogen-carbonate:L-glutamine amido-ligase (ADP-forming, carbamate-phosphorylating) | H2O + 2 ATP + L-Glutamine + H2CO3 → 2 H+ + 2 ADP + Phosphate + L-Glutamate + Carbamoylphosphate | cytosol | 6.3.5.5 | (NZ_DS499516_1_10 or NZ_DS499532_1_14) and NZ_DS499532_1_13 | -
Acetyl-CoA:L-glutamate N-acetyltransferase | L-Glutamate + Acetyl-CoA → H+ + CoA + N-Acetyl-L-glutamate | cytosol | 2.3.1.1 | NZ_DS499516_1_22 or NZ_DS499516_1_25 | -
ATP:N-acetyl-L-glutamate 5-phosphotransferase | ATP + N-Acetyl-L-glutamate ⇌ ADP + n-acetylglutamyl-phosphate | cytosol | 2.7.2.8 | NZ_DS499516_1_26 | -
N-acetyl-L-glutamate-5-semialdehyde:NADP+ 5-oxidoreductase (phosphrylating) | Phosphate + NADP + 2-Acetamido-5-oxopentanoate ⇌ H+ + NADPH + n-acetylglutamyl-phosphate | cytosol | 1.2.1.38 | NZ_DS499516_1_24 | -
N2-Acetyl-L-ornithine:2-oxoglutarate aminotransferase | 2-Oxoglutarate + N-Acetylornithine ⇌ L-Glutamate + 2-Acetamido-5-oxopentanoate | cytosol | 2.6.1.11 | NZ_DS499516_1_27 | -
L-Citrulline:L-aspartate ligase (AMP-forming) | ATP + L-Aspartate + Citrulline → 2 H+ + AMP + PPi + L-Argininosuccinate | cytosol | 6.3.4.5 | NZ_DS499516_1_21 | -
2-(Nomega-L-arginino)succinate arginine-lyase (fumarate-forming) | L-Argininosuccinate ⇌ Fumarate + L-Arginine | cytosol | 4.3.2.1 | NZ_DS499516_1_22 | -
rxn07456 | 2 ATP + NH3 + H2CO3 → 2 H+ + 2 ADP + Phosphate + Carbamoylphosphate | cytosol | 6.3.5.5 | (NZ_DS499516_1_10 or NZ_DS499532_1_14) and NZ_DS499532_1_13 | -

Genes: NZ_DS499516_1_22, NZ_DS499516_1_25, NZ_DS499516_1_10, NZ_DS499532_1_14, NZ_DS499532_1_13, NZ_DS499516_1_21, NZ_DS499516_1_27, NZ_DS499516_1_26, NZ_DS499516_1_24